A KEGG organism pathway
Organism: Achromobacter sp. HNDS-1 (Prokaryotes > Bacteria > Betaproteobacteria > Achromobacter)
Projected from a reference pathway through KEGG orthologs, so not all of it need apply to this organism.
Only part of this genome's gene assignments is listed here.

Genes:
- dnaK (ABFG95_20215): molecular chaperone DnaK [K04043]
- groL (ABFG95_02755): chaperonin GroEL [K04077; EC 5.6.1.7]
- groL (ABFG95_10695): chaperonin GroEL [K04077; EC 5.6.1.7]
- htpG (ABFG95_11805): molecular chaperone HtpG [K04079]

This pathway is Integrated stress response (ISR) signaling pathway - Achromobacter sp. HNDS-1.
KEGG pathway achh04156
Class: Cellular Processes > Cell growth and death
